Hyphomicrobium-nitrativorans (paromita98/RECONSTRUCTION-OF-GENOME-SCALE-METABOLIC-MODEL): toluene degradation to benzoate
Organism: Hyphomicrobium nitrativorans
8 reactions and 5 genes.

1. 4-hydroxybenzaldehyde:NAD+ oxidoreductase, EC 1.2.1.28
   H2O + NAD + p-Hydroxybenzaldehyde <=> 2 H+ + NADH + 4-Hydroxybenzoate  (cytosol)
   Genes: NC_022997_1_1481145_1479727 or NC_022997_1_2432371_2430950 or NC_022997_1_2652127_2653641

2. Benzaldehyde:NAD+ oxidoreductase, EC 1.2.1.29
   H2O + NAD + Benzaldehyde <=> 2 H+ + NADH + Benzoate  (cytosol)
   Genes: NC_022997_1_1481139_1479727 or NC_022997_1_2173845_2172439 or NC_022997_1_2432371_2430950

3. Phenylethylalcohol:NAD+ oxidoreductase, EC 1.1.1.1
   NAD + 2-phenylethanol <=> H+ + NADH + alpha-Tolualdehyde  (cytosol)

4. 4-Hydroxyphenylethanol:NAD+ oxidoreductase, EC 1.1.1.1
   NAD + Tyrosol <=> H+ + NADH + 4-Hydroxyphenylacetaldehyde  (cytosol)

5. p-Methylbenzaldehyde:NADP+ oxidoreductase, EC 1.2.1.28
   H2O + NADP + p-Tolualdehyde <=> 2 H+ + NADPH + Toluate  (cytosol)
   Genes: NC_022997_1_1481145_1479727

6. rxn03934, EC 1.2.1.28
   H2O + NADP + o-Tolualdehyde <=> 2 H+ + NADPH + o-Toluate  (cytosol)
   Genes: NC_022997_1_1481145_1479727

7. rxn03935, EC 1.2.1.28
   H2O + NADP + m-Tolualdehyde <=> 2 H+ + NADPH + m-toluate  (cytosol)
   Genes: NC_022997_1_1481145_1479727

8. 3-hydroxybenzaldehyde:NAD+ oxidoreductase, EC 1.2.1.28
   H2O + NAD + 3-Hydroxybenzaldehyde <=> 2 H+ + NADH + 3-Hydroxybenzoate  (cytosol)
   Genes: NC_022997_1_1481145_1479727 or NC_022997_1_2432371_2430950 or NC_022997_1_2652127_2653641

Genes: NC_022997_1_1481145_1479727, NC_022997_1_2432371_2430950, NC_022997_1_2652127_2653641, NC_022997_1_1481139_1479727, NC_022997_1_2173845_2172439